Glycine, serine and threonine metabolism in Marinomonas posidonica IVIA-Po-181
Subsystem of KBase model GCF_000214215.1, a genome-scale metabolic model of Marinomonas posidonica IVIA-Po-181. It holds 24 reactions and 38 genes.
The model file names no subsystems; reactions are grouped by the subsystem or pathway that their identifiers have in BiGG, VMH, KEGG or MetaCyc, so a group may be only a fragment of its pathway.

1. ATP:L-aspartate 4-phosphotransferase, EC 2.7.2.4
   ATP + L-Aspartate <-> ADP + 4-Phospho-L-aspartate  (cytosol)
   Genes: MAR181_RS03395

2. L-Aspartate-4-semialdehyde:NADP+ oxidoreductase (phosphorylating), EC 1.2.1.11
   NADPH + H+ + 4-Phospho-L-aspartate -> NADP + Phosphate + L-Aspartate4-semialdehyde  (cytosol)
   Genes: MAR181_RS09650

3. L-Homoserine:NAD+ oxidoreductase, EC 1.1.1.3
   NAD + L-Homoserine <-> NADH + H+ + L-Aspartate4-semialdehyde  (cytosol)
   Genes: MAR181_RS03050

4. L-Homoserine:NADP+ oxidoreductase, EC 1.1.1.3
   NADP + L-Homoserine <-> NADPH + H+ + L-Aspartate4-semialdehyde  (cytosol)
   Genes: MAR181_RS03050

5. ATP:(R)-glycerate 3-phosphotransferase, EC 2.7.1.31
   ATP + Glycerate <-> ADP + H+ + 3-Phosphoglycerate  (cytosol)
   Genes: MAR181_RS17980

6. 3-Phospho-D-glycerate:NAD+ 2-oxidoreductase, EC 1.1.1.95
   NAD + 3-Phosphoglycerate <-> NADH + H+ + 3-Phosphonooxypyruvate  (cytosol)
   Genes: MAR181_RS07645 and MAR181_RS11195 and MAR181_RS06525 and MAR181_RS17245 and MAR181_RS04800

7. 3-Phosphoserine:2-oxoglutarate aminotransferase, EC 2.6.1.52
   2-Oxoglutarate + phosphoserine <-> L-Glutamate + 3-Phosphonooxypyruvate  (cytosol)
   Genes: MAR181_RS06135

8. Sarcosine:oxygen oxidoreductase (demethylating), EC 1.5.3.1
   H2O + O2 + Sarcosine -> H2O2 + Glycine + Formaldehyde  (cytosol)
   Genes: MAR181_RS12735 and MAR181_RS06575 and MAR181_RS12745 and MAR181_RS06585

9. 5,10-Methylenetetrahydrofolate:glycine hydroxymethyltransferase, EC 2.1.2.1
   H2O + Glycine + 5-10-Methylenetetrahydrofolate <-> L-Serine + Tetrahydrofolate  (cytosol)
   Genes: MAR181_RS08545

10. L-serine ammonia-lyase, EC 4.2.1.13, 4.3.1.17, 4.3.1.19
   L-Serine -> NH3 + Pyruvate  (cytosol)
   Genes: MAR181_RS04875

11. L-Serine:pyruvate aminotransferase, EC 2.6.1.51
   Pyruvate + L-Serine <-> L-Alanine + Hydroxypyruvate  (cytosol)
   Genes: MAR181_RS15765 and MAR181_RS10485

12. L-serine hydro-lyase [adding 1-C-(indol-3-yl)glycerol 3-phosphate; L-tryptophan and glyceraldehyde-3-phosphate-forming], EC 4.2.1.20
   L-Serine + Indoleglycerol phosphate -> H2O + L-Tryptophan + Glyceraldehyde3-phosphate  (cytosol)
   Genes: MAR181_RS08150 and MAR181_RS10960 and MAR181_RS08145 and MAR181_RS10965

13. S-aminomethyldihydrolipoylprotein:(6S)-tetrahydrofolate aminomethyltransferase (ammonia-forming), EC 2.1.2.10
   Tetrahydrofolate + S-Aminomethyldihydrolipoylprotein -> NH3 + 5-10-Methylenetetrahydrofolate + Dihydrolipolprotein  (cytosol)
   Genes: MAR181_RS08550 and MAR181_RS08540

14. dihydrolipoylprotein:NAD+ oxidoreductase, EC 1.8.1.4
   NAD + Dihydrolipolprotein <-> NADH + H+ + Lipoylprotein  (cytosol)
   Genes: MAR181_RS00230 or (MAR181_RS08535 and MAR181_RS08540) or MAR181_RS08540

15. glycine:lipoylprotein oxidoreductase (decarboxylating and acceptor-aminomethylating), EC 1.4.4.2
   Glycine + H+ + Lipoylprotein -> CO2 + S-Aminomethyldihydrolipoylprotein  (cytosol)
   Genes: MAR181_RS08535

16. Acetyl-CoA:glycine C-acetyltransferase, EC 2.3.1.29
   Acetyl-CoA + Glycine <-> CoA + L-2-Amino-acetoacetate  (cytosol)
   Genes: MAR181_RS02870

17. L-Threonine:NAD+ oxidoreductase, EC 1.1.1.103
   NAD + L-Threonine <-> NADH + H+ + L-2-Amino-acetoacetate  (cytosol)
   Genes: MAR181_RS02865

18. ATP:L-homoserine O-phosphotransferase, EC 2.7.1.39
   ATP + L-Homoserine <-> ADP + H+ + O-Phospho-L-homoserine  (cytosol)
   Genes: MAR181_RS00795

19. O-phospho-L-homoserine phosphate-lyase (adding water;L-threonine-forming), EC 4.2.3.1, 4.2.99.2
   H2O + O-Phospho-L-homoserine -> Phosphate + L-Threonine  (cytosol)
   Genes: MAR181_RS03055

20. L-threonine ammonia-lyase (2-oxobutanoate-forming), EC 4.3.1.19
   L-Threonine -> NH3 + 2-Oxobutyrate  (cytosol)
   Genes: MAR181_RS16410

21. O-phospho-L-serine phosphohydrolase, EC 3.1.3.3
   H2O + phosphoserine -> Phosphate + L-Serine  (cytosol)
   Genes: MAR181_RS03125 and MAR181_RS04700 and MAR181_RS13230

22. choline dehydrogenase, EC 1.1.1.1
   NAD + Choline <-> NADH + H+ + Betaine aldehyde  (cytosol)
   Genes: MAR181_RS16150 and MAR181_RS12810 and MAR181_RS14870

23. p-cumic alcohol:NAD+ oxidoreductase, EC 1.2.1.8
   H2O + NAD + Betaine aldehyde -> NADH + 2 H+ + BET  (cytosol)
   Genes: MAR181_RS16145

24. p-Cumic alcohol:NADP+ oxidoreductase, EC 1.2.1.8
   H2O + NADP + Betaine aldehyde -> NADPH + 2 H+ + BET  (cytosol)
   Genes: MAR181_RS16145